One subsystem of Path2Models BMID000000142378, a genome-scale metabolic model of Sulfurospirillum barnesii (strain ATCC 700032 / DSM 10660 / SES-3): 8 reactions and 11 genes.
The model assigns no subsystems; reactions are grouped by the KEGG pathway of their KEGG reaction, so a group may be only a fragment of its pathway. Arrows are two-way because the pipeline did not curate directions.

1. Hydrogen selenide:NADP+ oxidoreductase, EC 1.8.1.2, 1.8.1.9
   2 H(+) + 3 H2O + 3 NADP(+) + hydrogen selenide <=> 5 H(+) + selenous acid + 3 NADPH  (intracellular)
   Genes: Sulba_0190 or Sulba_1289

2. ATP:selenide, water phosphotransferase, EC 2.7.9.3
   H2O + ATP + hydrogen selenide <=> H(+) + selenophosphate + AMP + phosphate  (intracellular)
   Genes: Sulba_2194

3. selenophosphate:L-seryl-tRNASec selenium transferase, EC 2.9.1.1
   H(+) + phosphate + L-selenocysteinyl-tRNA(Sec) <=> selenophosphate + L-seryl-tRNA(Sec)  (intracellular)
   Genes: Sulba_2223

4. ATP:selenate adenylyltransferase, EC 2.7.7.4
   2 H(+) + selenic acid + ATP <=> 2 H(+) + diphosphate(3-) + adenosine 5'-phosphoselenate  (intracellular)
   Genes: Sulba_1787 or Sulba_2389 or Sulba_2390

5. Selenomethionine:tRNAMet ligase (AMP-forming), EC 6.1.1.10
   diphosphate(3-) + AMP + Sem-tRNA(Met) <=> L-selenomethionine + ATP + tRNA(Met)  (intracellular)
   Genes: Sulba_0727

6. 5-methyltetrahydropteroyltri-L-glutamate:L-selenohomocysteine Se-methyltransferase, EC 2.1.1.13, 2.1.1.14
   5 H(+) + L-selenomethionine + tetrahydropteroyltri-L-glutamate(4-) <=> 5 H(+) + selenohomocysteine + 5-methyltetrahydropteroyltri-L-glutamate(4-)  (intracellular)
   Genes: Sulba_0881 or Sulba_1538

7. Selenocystathionine L-homocysteine-lyase (deaminating), EC 4.4.1.8
   2 H(+) + NH4(+) + pyruvate + selenohomocysteine <=> 2 H(+) + L-selenocystathionine + H2O  (intracellular)
   Genes: Sulba_1507

8. methaneselenol:NADP+ oxidoreductase, EC 1.8.1.9
   2 H2O + 2 NADP(+) + methylselenol <=> 2 H(+) + Methylselenic acid + 2 NADPH  (intracellular)
   Genes: Sulba_0190 or Sulba_1289

Genes: Sulba_0190, Sulba_1289, Sulba_2194, Sulba_0727, Sulba_1787, Sulba_2389, Sulba_2390, Sulba_2223, Sulba_1507, Sulba_0881, Sulba_1538

Subsystem: Selenocompound metabolism